AGORA2 Staphylococcus aureus M0450: Vitamin B12 metabolism
Organism: Staphylococcus aureus M0450
11 reactions and 3 genes.

- ATP + Cobinamide + proton <-> Adenosyl cobinamide + triphosphate(5-) in the cytosol. Cobinamide adenyltransferase (EC 2.5.1.17), no gene assigned.
- Adenosyl cobinamide + ATP -> Adenosyl cobinamide phosphate + ADP + proton in the cytosol. Adenosyl cobinamide kinase (EC 2.7.1.156), no gene assigned.
- Adenosyl cobinamide phosphate + GTP + proton -> Adenosine-GDP-cobinamide + Diphosphate in the cytosol. Adenosyl cobinamide phosphate guanyltransferase (EC 2.7.1.156), no gene assigned.
- Adenosine-GDP-cobinamide + N1-(alpha-D-ribosyl)-5,6-dimethylbenzimidazole -> Adenosylcobalamin + GMP + proton in the cytosol. Adenosylcobalamin 5-phosphate synthase (EC 3.1.3.73), no gene assigned.
- ATP + Cob(I)alamin + proton <-> Adenosylcobalamin + triphosphate(5-) in the cytosol. cob(I)alamin adenosyltransferase (EC 2.5.1.17), no gene assigned.
- 2 S-Adenosyl-L-methionine + Coproporphyrinogen III -> 2 Carbon dioxide + 2 5-Deoxyadenosine + 2 L-methionine + Protoporphyrinogen IX in the cytosol. Oxygen Independent coproporphyrinogen-III oxidase (EC 1.3.99.22), no gene assigned.
- N1-(5-Phospho-alpha-D-ribosyl)-5,6-dimethylbenzimidazole + Water -> hydrogenphosphate + N1-(alpha-D-ribosyl)-5,6-dimethylbenzimidazole in the cytosol. alpha-ribazole 5-phosphate phosphatase (EC 3.1.3.-), no gene assigned.
- S-Adenosyl-L-methionine + Uroporphyrinogen III <-> S-Adenosyl-L-homocysteine + proton + Precorrin 1 in the cytosol. S adenosyl L methionine uroporphyrinogen III C methyltransferase, encoded by U13_RS15765.
- S-Adenosyl-L-methionine + Precorrin 1 <-> S-Adenosyl-L-homocysteine + dihydrosirohydrochlorin in the cytosol. S adenosyl L methionine precorrin 1 C methyltransferase, encoded by U13_RS15765.
- dihydrosirohydrochlorin + Nicotinamide adenine dinucleotide -> proton + Nicotinamide adenine dinucleotide - reduced + sirohydrochlorin in the cytosol. sirohydrochlorin dehydrogenase (NAD) (EC 1.3.1.76, 2.1.1.107), encoded by 1157030.3.2311_2.peg or 1157030.3.2527_1.peg.
- Fe2+ + sirohydrochlorin -> 3 proton + Siroheme in the cytosol. sirohydrochlorin ferrochelatase (EC 2.1.1.107, 1.3.1.76, 4.99.1.4), no gene assigned.

Genes: U13_RS15765, 1157030.3.2311_2.peg, 1157030.3.2527_1.peg